De Novo Triacylglycerol Biosynthesis TG(20:4(5Z,8Z,11Z,14Z)/22:1(13Z)/22:6(4Z,7Z,10Z,13Z,16Z,19Z)) (SMP0068087, PW069097)

Organism: Mus musculus
Category: Metabolic

Description
A triglyceride (TG, triacylglycerol, TAG, or triacylglyceride) is an ester derived from glycerol and three fatty acids. Triglycerides are the main constituents of body fat in humans and other animals, as well as vegetable fat. They are also present in the blood to enable the bidirectional transference of adipose fat and blood glucose from the liver, and are a major component of human skin oils (Wikipedia). De novo biosynthesis of triglycerides is also known as the phosphatidic acid pathway, and it is mainly associated with the liver and adipose tissue. All membrane-localized enzymes are coloured dark green in the image. First, dihydroxyacetone phosphate (or glycerone phosphate) from glycolysis is used by the cytosolic enzyme glycerol-3-phosphate dehydrogenase [NAD(+)] to synthesize sn-glycerol 3-phosphate. Second, the mitochondrial outer membrane enzyme glycerol-3-phosphate acyltransferase esterifies an acyl-group to the sn-1 position of sn-glycerol 3-phosphate to form 1-acyl-sn-glycerol 3-phosphate (lysophosphatidic acid or LPA). The next three steps are localized to the endoplasmic reticulum membrane. The enzyme 1-acyl-sn-glycerol-3-phosphate acyltransferase converts LPA into phosphatidic acid (1,2-diacyl-sn-glycerol 3-phosphate) by esterifying an acyl-group to the sn-2 position of the glycerol backbone. Next, magnesium-dependent phosphatidate phosphatase catalyzes the conversion of phosphatidic acid into diacylglycerol. Last, the enzyme diacylglycerol O-acyltransferase synthesizes triacylglycerol from diacylglycerol and a fatty acyl-CoA.

Reactions and transport
1. NADH + Dihydroxyacetone phosphate + Hydrogen Ion => NAD + Glycerol 3-phosphate; catalysed by Glycerol-3-phosphate dehydrogenase [NAD(+)], cytoplasmic (Gpd1)
2. Arachidonyl-CoA + Glycerol 3-phosphate => Coenzyme A + LPA(20:4(5Z,8Z,11Z,14Z)/0:0); catalysed by Glycerol-3-phosphate acyltransferase 1, mitochondrial (Gpam)
3. Transport: LPA(20:4(5Z,8Z,11Z,14Z)/0:0) [Mitochondrial Outer Membrane] => LPA(20:4(5Z,8Z,11Z,14Z)/0:0) [Endoplasmic Reticulum Membrane]
4. LPA(20:4(5Z,8Z,11Z,14Z)/0:0) + Erucoyl-CoA => Coenzyme A + PA(20:4(5Z,8Z,11Z,14Z)/22:1(13Z)); catalysed by 1-acyl-sn-glycerol-3-phosphate acyltransferase beta (Agpat2)
5. PA(20:4(5Z,8Z,11Z,14Z)/22:1(13Z)) + Water => DG(20:4(5Z,8Z,11Z,14Z)/22:1(13Z)/0:0) + Phosphate; catalysed by Phosphatidate phosphatase LPIN1 (Lpin1)
6. Docosahexaenoyl-CoA + DG(20:4(5Z,8Z,11Z,14Z)/22:1(13Z)/0:0) => Coenzyme A + TG(20:4(5Z,8Z,11Z,14Z)/22:1(13Z)/22:6(4Z,7Z,10Z,13Z,16Z,19Z)); catalysed by Diacylglycerol O-acyltransferase 1 (Dgat1)

Linked pathways
Glycolysis via Dihydroxyacetone phosphate

Proteins
Diacylglycerol O-acyltransferase 1 (Dgat1, Q9Z2A7); Glycerol-3-phosphate acyltransferase 1, mitochondrial (Gpam, Q61586); Phosphatidate phosphatase LPIN1 (Lpin1, Q91ZP3); 1-acyl-sn-glycerol-3-phosphate acyltransferase beta (Agpat2, Q8K3K7); Glycerol-3-phosphate dehydrogenase [NAD(+)], cytoplasmic (Gpd1, P13707)

Metabolites
Arachidonyl-CoA; Coenzyme A; DG(20:4(5Z,8Z,11Z,14Z)/22:1(13Z)/0:0); Dihydroxyacetone phosphate; Docosahexaenoyl-CoA; Erucoyl-CoA; Glycerol 3-phosphate; Hydrogen Ion; LPA(20:4(5Z,8Z,11Z,14Z)/0:0); NAD; NADH; PA(20:4(5Z,8Z,11Z,14Z)/22:1(13Z)); Phosphate; TG(20:4(5Z,8Z,11Z,14Z)/22:1(13Z)/22:6(4Z,7Z,10Z,13Z,16Z,19Z)); Water